Biosynthesis of cofactors - Ferrigenium straubiae
KEGG pathway fst01240
Organism: Ferrigenium straubiae (Prokaryotes > Bacteria > Betaproteobacteria > Ferrigenium)
Projected from a reference pathway through KEGG orthologs, so not all of it need apply to this organism.
Only part of this genome's gene assignments is listed here.
Class: Pathway map

## Reactions
L-Glutamate => L-Glutamyl-tRNA(Glu). tRNA(Glu) + L-Glutamate + ATP <=> L-Glutamyl-tRNA(Glu) + Diphosphate + AMP (R05578, EC 6.1.1.17). Catalysed by glutamyl-tRNA synthetase: gltX (ACRRNM_02125).
L-Glutamyl-tRNA(Glu) => (S)-4-Amino-5-oxopentanoate. L-Glutamyl-tRNA(Glu) + NADPH + H+ <=> (S)-4-Amino-5-oxopentanoate + tRNA(Glu) + NADP+ (R04109, EC 1.2.1.70). Catalysed by glutamyl-tRNA reductase: hemA (ACRRNM_10560).
GTP => 2,5-Diamino-6-(5-phospho-D-ribosylamino)pyrimidin-4(3H)-one. GTP + 4 H2O <=> Formate + 2,5-Diamino-6-(5-phospho-D-ribosylamino)pyrimidin-4(3H)-one + 2 Orthophosphate (R00425, EC 3.5.4.25). Catalysed by 3,4-dihydroxy 2-butanone 4-phosphate synthase / GTP cyclohydrolase II: ribBA (ACRRNM_06175).
D-Ribulose 5-phosphate => L-3,4-Dihydroxybutan-2-one 4-phosphate. D-Ribulose 5-phosphate <=> L-3,4-Dihydroxybutan-2-one 4-phosphate + Formate (R07281, EC 4.1.99.12). Catalysed by 3,4-dihydroxy 2-butanone 4-phosphate synthase / GTP cyclohydrolase II: ribBA.
Thiamin monophosphate => Thiamin diphosphate. ATP + Thiamin monophosphate <=> ADP + Thiamin diphosphate (R00617, EC 2.7.4.16). Catalysed by thiamine-monophosphate kinase: thiL (ACRRNM_06160).
O-Phospho-4-hydroxy-L-threonine => 2-Amino-3-oxo-4-phosphonooxybutyrate. O-Phospho-4-hydroxy-L-threonine + NAD+ <=> 2-Amino-3-oxo-4-phosphonooxybutyrate + NADH + H+ (R05681, EC 1.1.1.262). Catalysed by 4-hydroxythreonine-4-phosphate dehydrogenase: pdxA (ACRRNM_08690).
2-Amino-3-oxo-4-phosphonooxybutyrate => 3-Amino-2-oxopropyl phosphate. 2-Amino-3-oxo-4-phosphonooxybutyrate <=> 3-Amino-2-oxopropyl phosphate + CO2 (R07406, EC 1.1.1.262). Catalysed by 4-hydroxythreonine-4-phosphate dehydrogenase: pdxA.
Orotate + 5-Phospho-alpha-D-ribose 1-diphosphate => Orotidine 5'-phosphate. Orotidine 5'-phosphate + Diphosphate <=> Orotate + 5-Phospho-alpha-D-ribose 1-diphosphate (R01870, EC 2.4.2.10). Catalysed by orotate phosphoribosyltransferase: pyrE (ACRRNM_10000).
ADP => ATP. ATP + NDP <=> ADP + Nucleoside triphosphate (R00331, EC 2.7.4.6). Catalysed by nucleoside-diphosphate kinase: ndk (ACRRNM_01415).
UDP <=> UTP. ATP + UDP <=> ADP + UTP (R00156, EC 2.7.4.6). Catalysed by nucleoside-diphosphate kinase: ndk.
CTP <=> CDP. ATP + CDP <=> ADP + CTP (R00570, EC 2.7.4.6). Catalysed by nucleoside-diphosphate kinase: ndk.
L-Glutamate => gamma-L-Glutamyl-L-cysteine. ATP + L-Glutamate + L-Cysteine <=> ADP + Orthophosphate + gamma-L-Glutamyl-L-cysteine (R00894, EC 6.3.2.2). Catalysed by glutamate---cysteine ligase: gshA (ACRRNM_07600).
L-Methionine => S-Adenosyl-L-methionine. Orthophosphate + Diphosphate + S-Adenosyl-L-methionine <=> ATP + L-Methionine + H2O (R00177, EC 2.5.1.6). Catalysed by S-adenosylmethionine synthetase: metK (ACRRNM_07300).
